A KEGG organism pathway
Organism: Macrosteles quadrilineatus (aster leafhopper) (Eukaryotes > Animals > Insects > other Insecta)
Genes are placed on KEGG's reference pathway by orthology. The organism may not use every step.

[Reaction sequence 1]
1. Glycerone phosphate <=> D-Glyceraldehyde 3-phosphate. D-Glyceraldehyde 3-phosphate <=> Glycerone phosphate (R01015, EC 5.3.1.1). Catalysed by triosephosphate isomerase (TIM): Tpi (128991536).
2. D-Glyceraldehyde 3-phosphate <=> 3-Phospho-D-glyceroyl phosphate. D-Glyceraldehyde 3-phosphate + Orthophosphate + NAD+ <=> 3-Phospho-D-glyceroyl phosphate + NADH + H+ (R01061, EC 1.2.1.12). Catalysed by glyceraldehyde 3-phosphate dehydrogenase (phosphorylating): 128989627, 128989903.
3. 3-Phospho-D-glyceroyl phosphate <=> 3-Phospho-D-glycerate. ATP + 3-Phospho-D-glycerate <=> ADP + 3-Phospho-D-glyceroyl phosphate (R01512, EC 2.7.2.3). Catalysed by phosphoglycerate kinase: 128984892, 128985696, 128998243, 129005619.
4. 3-Phospho-D-glycerate <=> 2-Phospho-D-glycerate. 2-Phospho-D-glycerate <=> 3-Phospho-D-glycerate (R01518, EC 5.4.2.11). Catalysed by 2,3-bisphosphoglycerate-dependent phosphoglycerate mutase: 128985100, 128986620.
5. 2-Phospho-D-glycerate <=> Phosphoenolpyruvate. 2-Phospho-D-glycerate <=> Phosphoenolpyruvate + H2O (R00658, EC 4.2.1.11). Catalysed by enolase 1/2/3: Eno (129002152).
6. Phosphoenolpyruvate => Pyruvate. ATP + Pyruvate <=> ADP + Phosphoenolpyruvate (R00200, EC 2.7.1.40). Catalysed by pyruvate kinase: 128982538, 128998040, 128998041, 129000278, 129005049.

[Reaction sequence 2]
1. D-Fructose 6-phosphate + D-Glyceraldehyde 3-phosphate <=> D-Erythrose 4-phosphate + D-Xylulose 5-phosphate (R01067, EC 2.2.1.1). Catalysed by transketolase: 129005630, 129006012.
2. D-Erythrose 4-phosphate + D-Fructose 6-phosphate <=> Sedoheptulose 7-phosphate + D-Glyceraldehyde 3-phosphate. Sedoheptulose 7-phosphate + D-Glyceraldehyde 3-phosphate <=> D-Erythrose 4-phosphate + D-Fructose 6-phosphate (R08575, EC 2.2.1.2). Catalysed by transaldolase: 128987815, 128988114.
3. Sedoheptulose 7-phosphate + D-Glyceraldehyde 3-phosphate <=> D-Ribose 5-phosphate + D-Xylulose 5-phosphate (R01641, EC 2.2.1.1). Catalysed by transketolase: 129005630, 129006012.
4. D-Xylulose 5-phosphate <=> D-Ribulose 5-phosphate. D-Ribulose 5-phosphate <=> D-Xylulose 5-phosphate (R01529, EC 5.1.3.1). Catalysed by ribulose-phosphate 3-epimerase: 128998597, 128998650.
5. D-Ribulose 5-phosphate <=> D-Ribose 5-phosphate. D-Ribose 5-phosphate <=> D-Ribulose 5-phosphate (R01056, EC 5.3.1.6). Catalysed by ribose 5-phosphate isomerase A: Rpi (128987238).

[Reaction sequence 3]
1. Oxaloacetate + Acetyl-CoA => Citrate. Citrate + CoA <=> Acetyl-CoA + H2O + Oxaloacetate (R00351, EC 2.3.3.1). Catalysed by citrate synthase: kdn (128991714).
2. Citrate => Isocitrate. Citrate <=> cis-Aconitate + H2O (R01325, EC 4.2.1.3). Catalysed by aconitate hydratase: 128987588, 128999566, 128999661. Then: Isocitrate <=> cis-Aconitate + H2O (R01900, EC 4.2.1.3). Catalysed by aconitate hydratase: 128987588, 128999566, 128999661. Alternatively: Citrate <=> Isocitrate (R01324, EC 4.2.1.3). Catalysed by aconitate hydratase: 128987588, 128999566, 128999661.
3. Isocitrate => 2-Oxoglutarate. Isocitrate + NADP+ <=> Oxalosuccinate + NADPH + H+ (R01899, EC 1.1.1.42). Catalysed by isocitrate dehydrogenase: Idh (128988331), 128993387. Then: Oxalosuccinate <=> 2-Oxoglutarate + CO2 (R00268, EC 1.1.1.42). Catalysed by isocitrate dehydrogenase: Idh, 128993387. Alternatively: Isocitrate + NADP+ <=> 2-Oxoglutarate + CO2 + NADPH + H+ (R00267, EC 1.1.1.42). Catalysed by isocitrate dehydrogenase: Idh, 128993387. Alternatively: Isocitrate + NAD+ <=> 2-Oxoglutarate + CO2 + NADH + H+ (R00709, EC 1.1.1.41). Catalysed by isocitrate dehydrogenase (NAD+): Idh3b (128983384), 128984665, 128992102, 128997981, Idh3a (129002810).

[Reaction sequence 4]
1. 3-Phospho-D-glycerate <=> 3-Phosphonooxypyruvate. 3-Phospho-D-glycerate + NAD+ <=> 3-Phosphonooxypyruvate + NADH + H+ (R01513, EC 1.1.1.95). Catalysed by D-3-phosphoglycerate dehydrogenase / 2-oxoglutarate reductase: 128983279, 128991112.
2. 3-Phosphonooxypyruvate <=> O-Phospho-L-serine. O-Phospho-L-serine + 2-Oxoglutarate <=> 3-Phosphonooxypyruvate + L-Glutamate (R04173, EC 2.6.1.52). Catalysed by phosphoserine aminotransferase: 129002865, 129004005, 129004006.
3. O-Phospho-L-serine => L-Serine. O-Phospho-L-serine + H2O <=> L-Serine + Orthophosphate (R00582, EC 3.1.3.3). Catalysed by phosphoserine phosphatase: aay (128991408).

[Reaction sequence 5]
1. L-Glutamate => L-Glutamyl 5-phosphate. ATP + L-Glutamate <=> ADP + L-Glutamyl 5-phosphate (R00239, EC 2.7.2.11). Catalysed by delta-1-pyrroline-5-carboxylate synthetase: P5CS (128983711).
2. L-Glutamyl 5-phosphate => L-Glutamate 5-semialdehyde. L-Glutamate 5-semialdehyde + Orthophosphate + NADP+ <=> L-Glutamyl 5-phosphate + NADPH + H+ (R03313, EC 1.2.1.41). Catalysed by delta-1-pyrroline-5-carboxylate synthetase: P5CS.
3. L-Glutamate 5-semialdehyde => (S)-1-Pyrroline-5-carboxylate. L-Glutamate 5-semialdehyde <=> (S)-1-Pyrroline-5-carboxylate + H2O (R03314). Non-enzymatic.
4. (S)-1-Pyrroline-5-carboxylate => L-Proline. L-Proline + NADP+ <=> (S)-1-Pyrroline-5-carboxylate + NADPH + H+ (R01251, EC 1.5.1.2). Catalysed by pyrroline-5-carboxylate reductase: P5cr-2 (128989567), 128989664, 128989908, 129005950.

[Reaction sequence 6]
1. L-Serine + L-Homocysteine => L-Cystathionine. L-Serine + L-Homocysteine <=> L-Cystathionine + H2O (R01290, EC 4.2.1.22). Catalysed by cystathionine beta-synthase: 128983033.
2. L-Cystathionine => L-Cysteine. L-Cystathionine + H2O <=> L-Cysteine + Ammonia + 2-Oxobutanoate (R01001, EC 4.4.1.1). Catalysed by cystathionine gamma-lyase: 128995420, 129005454.

[Further reactions]
3-Methyl-2-oxobutanoic acid <=> L-Valine. L-Valine + 2-Oxoglutarate <=> 3-Methyl-2-oxobutanoic acid + L-Glutamate (R01214, EC 2.6.1.42). Catalysed by branched-chain amino acid aminotransferase: 128985524, 128986344, 128987312.
(S)-3-Methyl-2-oxopentanoic acid <=> L-Isoleucine. L-Isoleucine + 2-Oxoglutarate <=> (S)-3-Methyl-2-oxopentanoic acid + L-Glutamate (R02199, EC 2.6.1.42). Catalysed by branched-chain amino acid aminotransferase: 128985524, 128986344, 128987312.
L-Threonine => 2-Oxobutanoate. L-Threonine <=> 2-Oxobutanoate + Ammonia (R00996, EC 4.3.1.19). Catalysed by threonine dehydratase: 129002873, 129003996.
L-Methionine => S-Adenosyl-L-methionine. Orthophosphate + Diphosphate + S-Adenosyl-L-methionine <=> ATP + L-Methionine + H2O (R00177, EC 2.5.1.6). Catalysed by S-adenosylmethionine synthetase: 128987361, Sam-S (128990176), 129001340, 129004637.
N-Acetylornithine => L-Ornithine. N-Acetylornithine + H2O <=> Acetate + L-Ornithine (R00669, EC 3.5.1.14). Catalysed by aminoacylase: 128988880, 128989894, 128994589, 129003966.
Carbamoyl phosphate + L-Ornithine => L-Citrulline. Carbamoyl phosphate + L-Ornithine <=> Orthophosphate + L-Citrulline (R01398, EC 2.1.3.3). Catalysed by ornithine carbamoyltransferase: 128990750.
L-Arginine => L-Ornithine + Urea. L-Arginine + H2O <=> L-Ornithine + Urea (R00551, EC 3.5.3.1). Catalysed by arginase: 128984928, 128986460.
D-Fructose 6-phosphate <=> D-Fructose 1,6-bisphosphate. ATP + D-Fructose 6-phosphate <=> ADP + D-Fructose 1,6-bisphosphate (R00756, EC 2.7.1.11). Catalysed by 6-phosphofructokinase 1: Pfk (128988345).
D-Fructose 1,6-bisphosphate <=> D-Glyceraldehyde 3-phosphate. D-Fructose 1,6-bisphosphate <=> Glycerone phosphate + D-Glyceraldehyde 3-phosphate (R01068, EC 4.1.2.13). Catalysed by fructose-bisphosphate aldolase, class I: 128998148, 128998222, 129005261.
Phenylpyruvate => L-Phenylalanine. L-Phenylalanine + 2-Oxoglutarate <=> Phenylpyruvate + L-Glutamate (R00694, EC 2.6.1.1). Catalysed by aspartate aminotransferase, cytoplasmic: Got1 (128985025); aspartate aminotransferase, mitochondrial: Got2 (129000794).
3-(4-Hydroxyphenyl)pyruvate => L-Tyrosine. L-Tyrosine + 2-Oxoglutarate <=> 3-(4-Hydroxyphenyl)pyruvate + L-Glutamate (R00734, EC 2.6.1.1). Catalysed by aspartate aminotransferase, cytoplasmic: Got1; aspartate aminotransferase, mitochondrial: Got2.
D-Ribose 5-phosphate => 5-Phospho-alpha-D-ribose 1-diphosphate. ATP + D-Ribose 5-phosphate <=> AMP + 5-Phospho-alpha-D-ribose 1-diphosphate (R01049, EC 2.7.6.1). Catalysed by ribose-phosphate pyrophosphokinase: 128994312, 128996010.
Pyruvate => Oxaloacetate. ATP + Pyruvate + HCO3- <=> ADP + Orthophosphate + Oxaloacetate (R00344, EC 6.4.1.1). Catalysed by pyruvate carboxylase: PCB (128986041).
L-Aspartate <=> Oxaloacetate. L-Aspartate + 2-Oxoglutarate <=> Oxaloacetate + L-Glutamate (R00355, EC 2.6.1.1). Catalysed by aspartate aminotransferase, cytoplasmic: Got1; aspartate aminotransferase, mitochondrial: Got2.
L-Aspartate => L-Asparagine. ATP + L-Aspartate + L-Glutamine + H2O <=> AMP + Diphosphate + L-Asparagine + L-Glutamate (R00578, EC 6.3.5.4). Catalysed by asparagine synthase (glutamine-hydrolysing): 128991886, 128992513.
L-Glutamate => L-Glutamine. ATP + L-Glutamate + Ammonia <=> ADP + Orthophosphate + L-Glutamine (R00253, EC 6.3.1.2). Catalysed by glutamine synthetase: 128991960, Gs2 (128994613).
L-Threonine <=> Glycine. L-Threonine <=> Glycine + Acetaldehyde (R00751, EC 4.1.2.48). Catalysed by threonine aldolase: 128982759, 128983248.
Glycine <=> L-Serine. 5,10-Methylenetetrahydrofolate + Glycine + H2O <=> Tetrahydrofolate + L-Serine (R00945, EC 2.1.2.1). Catalysed by glycine hydroxymethyltransferase: 128984582, 128999437, 128999840, 129001010, 129001038, 129001123.
L-Serine => Pyruvate. L-Serine <=> Pyruvate + Ammonia (R00220, EC 4.3.1.19). Catalysed by threonine dehydratase: 129002873, 129003996.
2-Oxoglutarate <=> L-Glutamate. L-Alanine + 2-Oxoglutarate <=> Pyruvate + L-Glutamate (R00258, EC 2.6.1.2). Catalysed by alanine transaminase: 129002729, 129002918, 129003917.
(S)-1-Pyrroline-5-carboxylate => L-Proline. L-Proline + NAD+ <=> (S)-1-Pyrroline-5-carboxylate + NADH + H+ (R01248, EC 1.5.1.2). Catalysed by pyrroline-5-carboxylate reductase: P5cr-2, 128989664, 128989908, 129005950.
L-Phenylalanine => L-Tyrosine. Tetrahydrobiopterin + L-Phenylalanine + Oxygen <=> Dihydrobiopterin + L-Tyrosine + H2O (R01795, EC 1.14.16.1). Catalysed by phenylalanine-4-hydroxylase: 128994074, 129004859.
L-Leucine <=> 4-Methyl-2-oxopentanoate. L-Leucine + 2-Oxoglutarate <=> 4-Methyl-2-oxopentanoate + L-Glutamate (R01090, EC 2.6.1.42). Catalysed by branched-chain amino acid aminotransferase: 128985524, 128986344, 128987312.

[Other genes on the map]
128983935: uncharacterized protein LOC128983935 [K00264; EC 1.4.1.14]

This pathway is Biosynthesis of amino acids - Macrosteles quadrilineatus (aster leafhopper).
KEGG pathway mqu01230
Class: Pathway map

This map presents a modular architecture of the biosynthesis pathways of twenty amino acids, which may be viewed as consisting of the core part and its extensions. The core part is the KEGG module for conversion of three-carbon compounds from glyceraldehyde-3P to pyruvate, together with the pathways around serine and glycine. This KEGG module is the most conserved one in the KEGG MODULE database and is found in almost all the completely sequenced genomes. The extensions are the pathways containing the reaction modules RM001, RM033, RM032, and RM002 for biosynthesis of branched-chain amino acids (left) and basic amino acids (bottom), and the pathways for biosynthesis of histidine and aromatic amino acids (top right). It is interesting to note that the so-called essential amino acids that cannot be synthesized in human and other organisms generally appear in these extensions. Furthermore, the bottom extension of basic amino acids appears to be most divergent containing multiple pathways for lysine biosynthesis and multiple gene sets for arginine biosynthesis.

[Modules complete in this genome]
Serine biosynthesis, glycerate-3P => serine (M00020)
Cysteine biosynthesis, homocysteine + serine => cysteine (M00338)
Citrate cycle, first carbon oxidation, oxaloacetate => 2-oxoglutarate (M00010)
Glycolysis, core module involving three-carbon compounds (M00002)
PRPP biosynthesis, ribose-5P => PRPP (M00005)
Pentose phosphate pathway, non-oxidative phase, fructose-6P => ribose-5P (M00007)
Proline biosynthesis, glutamate => proline (M00015)
